# Metabolic pathways - Halomonas elongata (part 3 of 8)
KEGG pathway hel01100
Organism: Halomonas elongata (Prokaryotes > Bacteria > other Gammaproteobacteria > Halomonas)
Genes are placed on KEGG's reference pathway by orthology. The organism may not use every step.

Pyrimidine deoxyribonucleotide biosynthesis, UDP => dTTP (module M00938, complete in this genome)
Step 2: dUDP <=> dUTP. Reaction R02331 (ndk), as in step 8 of module M00053.
Step 3: dUTP <=> dUMP. dUTP + H2O <=> dUMP + Diphosphate (R02100, EC 3.6.1.23). Catalysed by dUTP diphosphatase: dut (HELO_3828).
Step 4: dUMP <=> dTMP. dUMP + 5,10-Methylenetetrahydrofolate <=> Dihydrofolate + dTMP (R02101, EC 2.1.1.45). Catalysed by thymidylate synthase: thyA (HELO_1701).
Step 5: dTMP <=> dTDP. ATP + dTMP <=> ADP + dTDP (R02094, EC 2.7.4.9). Catalysed by dTMP kinase: tmk (HELO_2003).
Step 6: dTDP <=> dTTP. ATP + dTDP <=> ADP + dTTP (R02093, EC 2.7.4.6). Catalysed by nucleoside-diphosphate kinase: ndk.

Adenine ribonucleotide degradation, AMP => Urate (module M00958, complete in this genome)
Step 1: AMP <=> IMP. Reaction R00181. No gene is listed for this step.
Step 2: IMP <=> Inosine. IMP + H2O <=> Inosine + Orthophosphate (R01126, EC 3.1.3.5, 3.1.3.-). Catalysed by 5'/3'-nucleotidase: surE (HELO_3614); GMP/IMP 5'-nucleotidase: HELO_1682.
Step 3: From the substrate of step 1: AMP <=> Adenosine. AMP + H2O <=> Adenosine + Orthophosphate (R00183, EC 3.1.3.5). Catalysed by 5'/3'-nucleotidase: surE.
Step 4: Adenosine <=> Inosine. Adenosine + H2O <=> Inosine + Ammonia (R01560, EC 3.5.4.4). Catalysed by purine-nucleoside/S-methyl-5'-thioadenosine phosphorylase / adenosine deaminase: HELO_1331.
Step 5: Inosine <=> Hypoxanthine. Inosine + Orthophosphate <=> Hypoxanthine + alpha-D-Ribose 1-phosphate (R01863, EC 2.4.2.1). Catalysed by purine-nucleoside phosphorylase: deoD (HELO_3162); purine-nucleoside/S-methyl-5'-thioadenosine phosphorylase / adenosine deaminase: HELO_1331.
Step 6: Hypoxanthine <=> Xanthine. Hypoxanthine + NAD+ + H2O <=> Xanthine + NADH + H+ (R01768, EC 1.17.1.4). Catalysed by xanthine dehydrogenase small subunit: xdhA (HELO_2466); xanthine dehydrogenase large subunit: xdhB (HELO_2465).
Step 7: Xanthine <=> Urate. Xanthine + NAD+ + H2O <=> Urate + NADH + H+ (R02103, EC 1.17.1.4). Catalysed by xanthine dehydrogenase small subunit: xdhA; xanthine dehydrogenase large subunit: xdhB.

Guanine ribonucleotide biosynthesis, IMP => GDP,GTP (module M00050, complete in this genome)
Step 1: IMP <=> Xanthosine 5'-phosphate. IMP + NAD+ + H2O <=> Xanthosine 5'-phosphate + NADH + H+ (R01130, EC 1.1.1.205). Catalysed by IMP dehydrogenase: guaB (HELO_1629).
Step 2: Xanthosine 5'-phosphate <=> GMP. ATP + Xanthosine 5'-phosphate + Ammonia <=> AMP + Diphosphate + GMP (R01230, EC 6.3.5.2). Catalysed by GMP synthase (glutamine-hydrolysing): guaA (HELO_1630). Alternatively: ATP + Xanthosine 5'-phosphate + L-Glutamine + H2O <=> AMP + Diphosphate + GMP + L-Glutamate (R01231, EC 6.3.5.2). Catalysed by GMP synthase (glutamine-hydrolysing): guaA.
Step 3: GMP <=> GDP. ATP + GMP <=> ADP + GDP (R00332, EC 2.7.4.8). Catalysed by guanylate kinase: gmk (HELO_4403).
Step 4: GDP <=> GTP. ATP + GDP <=> ADP + GTP (R00330, EC 2.7.4.6). Catalysed by nucleoside-diphosphate kinase: ndk.

Pyrimidine ribonucleotide biosynthesis, UMP => UDP/UTP,CDP/CTP (module M00052, complete in this genome)
Step 1: UMP <=> UDP. ATP + UMP <=> ADP + UDP (R00158, EC 2.7.4.22). Catalysed by uridylate kinase: pyrH (HELO_3802).
Step 2: UDP <=> UTP. ATP + UDP <=> ADP + UTP (R00156, EC 2.7.4.6). Catalysed by nucleoside-diphosphate kinase: ndk.
Step 3: UTP <=> CTP. ATP + UTP + Ammonia <=> ADP + Orthophosphate + CTP (R00571, EC 6.3.4.2). Catalysed by CTP synthase: pyrG (HELO_3751). Alternatively: ATP + UTP + L-Glutamine + H2O <=> ADP + Orthophosphate + CTP + L-Glutamate (R00573, EC 6.3.4.2). Catalysed by CTP synthase: pyrG.
Step 4: CTP <=> CDP. ATP + CDP <=> ADP + CTP (R00570, EC 2.7.4.6). Catalysed by nucleoside-diphosphate kinase: ndk.

Ectoine biosynthesis, aspartate => ectoine (module M00033, complete in this genome)
Step 1: L-Aspartate <=> 4-Phospho-L-aspartate. Reaction R00480 (lysC), as in step 1 of module M00016.
Step 2: 4-Phospho-L-aspartate <=> L-Aspartate 4-semialdehyde. Reaction R02291 (asd), as in step 2 of module M00016.
Step 3: L-Aspartate 4-semialdehyde <=> L-2,4-Diaminobutanoate. L-Glutamate + L-Aspartate 4-semialdehyde <=> 2-Oxoglutarate + L-2,4-Diaminobutanoate (R06977, EC 2.6.1.76). Catalysed by diaminobutyrate-2-oxoglutarate transaminase: ectB (HELO_2589); L-2,4-diaminobutyrate transaminase: doeD (HELO_3661).
Step 4: L-2,4-Diaminobutanoate <=> N(gamma)-Acetyldiaminobutyrate. L-2,4-Diaminobutanoate + Acetyl-CoA <=> N(gamma)-Acetyldiaminobutyrate + CoA (R06978, EC 2.3.1.178). Catalysed by L-2,4-diaminobutyric acid acetyltransferase: ectA (HELO_2588).
Step 5: N(gamma)-Acetyldiaminobutyrate <=> Ectoine. N(gamma)-Acetyldiaminobutyrate <=> H2O + Ectoine (R06979, EC 4.2.1.108). Catalysed by L-ectoine synthase: ectC (HELO_2590).

ADP-LDmanHep biosynthesis, sedoheptulose-7P => ADP-LDmanHep (module M00064, complete in this genome)
Step 1: Sedoheptulose 7-phosphate <=> D-glycero-beta-D-manno-Heptose 7-phosphate (R05645, EC 5.3.1.28). Catalysed by D-sedoheptulose 7-phosphate isomerase: gmhA (HELO_1949).
Step 2: D-glycero-beta-D-manno-Heptose 7-phosphate <=> D-glycero-beta-D-manno-Heptose 1,7-bisphosphate. ATP + D-glycero-beta-D-manno-Heptose 7-phosphate <=> ADP + D-glycero-beta-D-manno-Heptose 1,7-bisphosphate (R05646, EC 2.7.1.167). Catalysed by D-beta-D-heptose 7-phosphate kinase / D-beta-D-heptose 1-phosphate adenosyltransferase: hldE (HELO_1018).
Step 3: D-glycero-beta-D-manno-Heptose 1,7-bisphosphate <=> D-glycero-beta-D-manno-Heptose 1-phosphate. D-glycero-beta-D-manno-Heptose 1,7-bisphosphate + H2O <=> D-glycero-beta-D-manno-Heptose 1-phosphate + Orthophosphate (R05647, EC 3.1.3.82). Catalysed by D-glycero-D-manno-heptose 1,7-bisphosphate phosphatase: gmhB (HELO_1005).
Step 4: D-glycero-beta-D-manno-Heptose 1-phosphate <=> ADP-D-glycero-beta-D-manno-heptose. ATP + D-glycero-beta-D-manno-Heptose 1-phosphate <=> Diphosphate + ADP-D-glycero-beta-D-manno-heptose (R05644, EC 2.7.7.70). Catalysed by D-beta-D-heptose 7-phosphate kinase / D-beta-D-heptose 1-phosphate adenosyltransferase: hldE.
Step 5: ADP-D-glycero-beta-D-manno-heptose <=> ADP-L-glycero-beta-D-manno-heptose (R05176, EC 5.1.3.20). Catalysed by ADP-L-glycero-D-manno-heptose 6-epimerase: hldD (HELO_1011).

NAD biosynthesis, aspartate => quinolinate => NAD (module M00115, complete in this genome)
Step 1: L-Aspartate <=> Iminoaspartate. L-Aspartate + Oxygen <=> Iminoaspartate + Hydrogen peroxide (R00481, EC 1.4.3.16). Catalysed by L-aspartate oxidase: nadB (HELO_2864).
Step 2: Iminoaspartate <=> Quinolinate. Quinolinate + 2 H2O + Orthophosphate <=> Iminoaspartate + Glycerone phosphate (R04292, EC 2.5.1.72). Catalysed by quinolinate synthase: nadA (HELO_1678).
Step 3: Quinolinate <=> Nicotinate D-ribonucleotide. Nicotinate D-ribonucleotide + Diphosphate + CO2 <=> Quinolinate + 5-Phospho-alpha-D-ribose 1-diphosphate (R03348, EC 2.4.2.19). Catalysed by nicotinate-nucleotide pyrophosphorylase (carboxylating): nadC (HELO_3574).
Step 4: Nicotinate D-ribonucleotide <=> Deamino-NAD+. ATP + Nicotinate D-ribonucleotide <=> Diphosphate + Deamino-NAD+ (R03005, EC 2.7.7.1, 2.7.7.18). Catalysed by nicotinate-nucleotide adenylyltransferase: nadD (HELO_2194); bifunctional NMN adenylyltransferase/nudix hydrolase: nadM (HELO_2550).
Step 5: Deamino-NAD+ <=> NAD+. ATP + Deamino-NAD+ + L-Glutamine + H2O <=> AMP + Diphosphate + NAD+ + L-Glutamate (R00257, EC 6.3.5.1). Catalysed by NAD+ synthase (glutamine-hydrolysing): nadE (HELO_1328).

Pantothenate biosynthesis, valine/L-aspartate => pantothenate (module M00119, complete in this genome)
Step 1: L-Valine <=> 3-Methyl-2-oxobutanoic acid. Reaction R01214 (ilvE2, ilvE1), as in step 5 of module M00019.
Step 2: 3-Methyl-2-oxobutanoic acid <=> 2-Dehydropantoate. 5,10-Methylenetetrahydrofolate + 3-Methyl-2-oxobutanoic acid + H2O <=> Tetrahydrofolate + 2-Dehydropantoate (R01226, EC 2.1.2.11). Catalysed by 3-methyl-2-oxobutanoate hydroxymethyltransferase: panB (HELO_4128).
Step 3: 2-Dehydropantoate <=> (R)-Pantoate. (R)-Pantoate + NADP+ <=> 2-Dehydropantoate + NADPH + H+ (R02472, EC 1.1.1.169). Catalysed by 2-dehydropantoate 2-reductase: panE (HELO_2300).
Step 4: New starting compound: L-Aspartate <=> beta-Alanine. L-Aspartate <=> beta-Alanine + CO2 (R00489, EC 4.1.1.11). Catalysed by aspartate 1-decarboxylase: panD (HELO_4130).
Step 5: (R)-Pantoate + beta-Alanine <=> Pantothenate. ATP + (R)-Pantoate + beta-Alanine <=> AMP + Diphosphate + Pantothenate (R02473, EC 6.3.2.1). Catalysed by pantoate--beta-alanine ligase: panC (HELO_4129).

Pentose phosphate pathway, non-oxidative phase, fructose-6P => ribose-5P (module M00007, complete in this genome)
Step 1: D-Fructose 6-phosphate + D-Glyceraldehyde 3-phosphate <=> D-Erythrose 4-phosphate + D-Xylulose 5-phosphate (R01067, EC 2.2.1.1). Catalysed by transketolase: tktA2 (HELO_1184), tktA3 (HELO_1196), tktA1 (HELO_3966), HELO_3973, HELO_3974.
Step 2: D-Erythrose 4-phosphate + D-Fructose 6-phosphate <=> Sedoheptulose 7-phosphate + D-Glyceraldehyde 3-phosphate. Sedoheptulose 7-phosphate + D-Glyceraldehyde 3-phosphate <=> D-Erythrose 4-phosphate + D-Fructose 6-phosphate (R08575, EC 2.2.1.2). Catalysed by transaldolase: talA1 (HELO_1185), talA5 (HELO_2124), talA4 (HELO_2492), talA3 (HELO_3498), talA2 (HELO_3967).
Step 3: Sedoheptulose 7-phosphate + D-Glyceraldehyde 3-phosphate <=> D-Ribose 5-phosphate + D-Xylulose 5-phosphate (R01641, EC 2.2.1.1). Catalysed by transketolase: tktA2, tktA3, tktA1, HELO_3973, HELO_3974.
Step 4: D-Xylulose 5-phosphate <=> D-Ribulose 5-phosphate. D-Ribulose 5-phosphate <=> D-Xylulose 5-phosphate (R01529, EC 5.1.3.1). Catalysed by ribulose-phosphate 3-epimerase: rpe (HELO_3380).
Step 5: D-Ribulose 5-phosphate <=> D-Ribose 5-phosphate. D-Ribose 5-phosphate <=> D-Ribulose 5-phosphate (R01056, EC 5.3.1.6). Catalysed by ribose 5-phosphate isomerase A: rpiA (HELO_1020); ribose 5-phosphate isomerase B: rpiB (HELO_1188).

Coenzyme A biosynthesis, pantothenate => CoA (module M00120, complete in this genome)
Step 1: Pantothenate <=> D-4'-Phosphopantothenate. ATP + Pantothenate <=> ADP + D-4'-Phosphopantothenate (R03018, EC 2.7.1.33). Catalysed by type III pantothenate kinase: coaX (HELO_1222).
Step 2: D-4'-Phosphopantothenate <=> (R)-4'-Phosphopantothenoyl-L-cysteine. CTP + D-4'-Phosphopantothenate + L-Cysteine <=> CMP + Diphosphate + (R)-4'-Phosphopantothenoyl-L-cysteine (R04231, EC 6.3.2.5). Catalysed by phosphopantothenoylcysteine decarboxylase / phosphopantothenate---cysteine ligase: HELO_3827.
Step 3: (R)-4'-Phosphopantothenoyl-L-cysteine <=> Pantetheine 4'-phosphate. (R)-4'-Phosphopantothenoyl-L-cysteine <=> Pantetheine 4'-phosphate + CO2 (R03269, EC 4.1.1.36). Catalysed by phosphopantothenoylcysteine decarboxylase / phosphopantothenate---cysteine ligase: HELO_3827.
Step 4: Pantetheine 4'-phosphate <=> Dephospho-CoA. ATP + Pantetheine 4'-phosphate <=> Diphosphate + Dephospho-CoA (R03035, EC 2.7.7.3). Catalysed by pantetheine-phosphate adenylyltransferase: coaD (HELO_3984).
Step 5: Dephospho-CoA <=> CoA. ATP + Dephospho-CoA <=> ADP + CoA (R00130, EC 2.7.1.24). Catalysed by dephospho-CoA kinase: coaE (HELO_2711).

Biotin biosynthesis, pimeloyl-ACP/CoA => biotin (module M00123, complete in this genome)
Step 1: Pimeloyl-[acyl-carrier protein] <=> 8-Amino-7-oxononanoate. Pimeloyl-[acyl-carrier protein] + L-Alanine <=> 8-Amino-7-oxononanoate + Acyl-carrier protein + CO2 (R10124, EC 2.3.1.47). Catalysed by 8-amino-7-oxononanoate synthase: bioF (HELO_2169), wcbT (HELO_2407).
Step 2: New starting compound: Pimeloyl-CoA <=> 8-Amino-7-oxononanoate. Pimeloyl-CoA + L-Alanine <=> 8-Amino-7-oxononanoate + CoA + CO2 (R03210, EC 2.3.1.47). Catalysed by 8-amino-7-oxononanoate synthase: bioF, wcbT.
Step 3: 8-Amino-7-oxononanoate <=> 7,8-Diaminononanoate. S-Adenosyl-L-methionine + 8-Amino-7-oxononanoate <=> S-Adenosyl-4-methylthio-2-oxobutanoate + 7,8-Diaminononanoate (R03231, EC 2.6.1.62). Catalysed by adenosylmethionine---8-amino-7-oxononanoate aminotransferase: bioA (HELO_2155).
Step 4: 7,8-Diaminononanoate <=> Dethiobiotin. ATP + 7,8-Diaminononanoate + CO2 <=> ADP + Orthophosphate + Dethiobiotin (R03182, EC 6.3.3.3). Catalysed by dethiobiotin synthetase: bioD (HELO_2166).
Step 5: Dethiobiotin <=> Biotin. Dethiobiotin + Sulfur donor + 2 S-Adenosyl-L-methionine + 2 e- + 2 H+ <=> Biotin + 2 L-Methionine + 2 5'-Deoxyadenosine (R01078, EC 2.8.1.6). Catalysed by biotin synthase: bioB (HELO_2170).

Galactonate degradation, De Ley-Doudoroff pathway, galactonate => glycerate-3P (module M00552, complete in this genome)
Step 1: D-Galactonate <=> 2-Dehydro-3-deoxy-D-galactonate. D-Galactonate <=> 2-Dehydro-3-deoxy-D-galactonate + H2O (R03033, EC 4.2.1.6). Catalysed by galactonate dehydratase: dgoD (HELO_1779).
Step 2: 2-Dehydro-3-deoxy-D-galactonate <=> 2-Dehydro-3-deoxy-6-phospho-D-galactonate. ATP + 2-Dehydro-3-deoxy-D-galactonate <=> ADP + 2-Dehydro-3-deoxy-6-phospho-D-galactonate (R03387, EC 2.7.1.58). Catalysed by 2-dehydro-3-deoxygalactonokinase: dgoK (HELO_1781).
Step 3: 2-Dehydro-3-deoxy-6-phospho-D-galactonate <=> D-Glyceraldehyde 3-phosphate. 2-Dehydro-3-deoxy-6-phospho-D-galactonate <=> Pyruvate + D-Glyceraldehyde 3-phosphate (R01064, EC 4.1.2.21). Catalysed by 2-dehydro-3-deoxyphosphogalactonate aldolase: dgoA (HELO_1780).
Step 4: D-Glyceraldehyde 3-phosphate <=> 3-Phospho-D-glyceroyl phosphate. Reaction R01061 (HELO_2214, gapA1), as in step 6 of module M00001.
Step 5: 3-Phospho-D-glyceroyl phosphate <=> 3-Phospho-D-glycerate. Reaction R01512 (pgk), as in step 7 of module M00001.

Molybdenum cofactor biosynthesis, GTP => molybdenum cofactor (module M00880, complete in this genome)
Step 1: GTP <=> (8S)-3',8-Cyclo-7,8-dihydroguanosine 5'-triphosphate. GTP + S-Adenosyl-L-methionine + Reduced acceptor <=> (8S)-3',8-Cyclo-7,8-dihydroguanosine 5'-triphosphate + 5'-Deoxyadenosine + L-Methionine + Acceptor (R09394, EC 4.1.99.22). Catalysed by GTP 3',8-cyclase: moaA (HELO_2977).
Step 2: (8S)-3',8-Cyclo-7,8-dihydroguanosine 5'-triphosphate <=> Precursor Z. (8S)-3',8-Cyclo-7,8-dihydroguanosine 5'-triphosphate + H2O <=> Precursor Z + Diphosphate (R11372, EC 4.6.1.17). Catalysed by cyclic pyranopterin monophosphate synthase: moaC (HELO_2979).
Step 3: Precursor Z <=> Molybdopterin. Precursor Z + 2 Thiocarboxy-[sulfur-carrier protein] <=> Molybdopterin + 2 Sulfur-carrier protein (R09395, EC 2.8.1.12). Catalysed by molybdopterin synthase catalytic subunit: moaE (HELO_2978).
Step 4: Molybdopterin <=> Adenylated molybdopterin. ATP + Molybdopterin <=> Diphosphate + Adenylated molybdopterin (R09726, EC 2.7.7.75). Catalysed by molybdopterin adenylyltransferase: moaB (HELO_2620).
Step 5: Adenylated molybdopterin <=> Molybdoenzyme molybdenum cofactor. Adenylated molybdopterin + Molybdate <=> Molybdoenzyme molybdenum cofactor + AMP + H2O (R09735, EC 2.10.1.1). Catalysed by molybdopterin molybdotransferase: moeA (HELO_2621).

Adenine ribonucleotide biosynthesis, IMP => ADP,ATP (module M00049, complete in this genome)
Step 1: IMP <=> N6-(1,2-Dicarboxyethyl)-AMP. GTP + IMP + L-Aspartate <=> GDP + Orthophosphate + N6-(1,2-Dicarboxyethyl)-AMP (R01135, EC 6.3.4.4). Catalysed by adenylosuccinate synthase: purA (HELO_3359).
Step 2: N6-(1,2-Dicarboxyethyl)-AMP <=> AMP. N6-(1,2-Dicarboxyethyl)-AMP <=> Fumarate + AMP (R01083, EC 4.3.2.2). Catalysed by adenylosuccinate lyase: purB.
Step 3: AMP <=> ADP. ATP + AMP <=> 2 ADP (R00127, EC 2.7.4.3). Catalysed by adenylate kinase: adk (HELO_3570).
Step 4: ADP <=> ATP. ATP + NDP <=> ADP + Nucleoside triphosphate (R00331, EC 2.7.4.6). Catalysed by nucleoside-diphosphate kinase: ndk.

CMP-KDO biosynthesis, ribulose-5P => CMP-KDO (module M00063, complete in this genome)
Step 1: D-Ribulose 5-phosphate <=> D-Arabinose 5-phosphate. D-Arabinose 5-phosphate <=> D-Ribulose 5-phosphate (R01530, EC 5.3.1.13). Catalysed by arabinose-5-phosphate isomerase: kdsD (HELO_1928).
Step 2: D-Arabinose 5-phosphate <=> 3-Deoxy-D-manno-octulosonate 8-phosphate. 3-Deoxy-D-manno-octulosonate 8-phosphate + Orthophosphate <=> Phosphoenolpyruvate + D-Arabinose 5-phosphate + H2O (R03254, EC 2.5.1.55). Catalysed by 2-dehydro-3-deoxyphosphooctonate aldolase (KDO 8-P synthase): kdsA (HELO_3750).
Step 3: 3-Deoxy-D-manno-octulosonate 8-phosphate <=> 3-Deoxy-D-manno-octulosonate. 3-Deoxy-D-manno-octulosonate 8-phosphate + H2O <=> 3-Deoxy-D-manno-octulosonate + Orthophosphate (R03350, EC 3.1.3.45). Catalysed by 3-deoxy-D-manno-octulosonate 8-phosphate phosphatase (KDO 8-P phosphatase): kdsC (HELO_1927).
Step 4: 3-Deoxy-D-manno-octulosonate <=> CMP-3-deoxy-D-manno-octulosonate. CTP + 3-Deoxy-D-manno-octulosonate <=> Diphosphate + CMP-3-deoxy-D-manno-octulosonate (R03351, EC 2.7.7.38). Catalysed by 3-deoxy-manno-octulosonate cytidylyltransferase (CMP-KDO synthetase): kdsB (HELO_1983).

C1-unit interconversion, prokaryotes (module M00140, complete in this genome)
Step 1: Tetrahydrofolate <=> 5,10-Methylenetetrahydrofolate. Reaction R00945 (glyA2, glyA1), as in step 4 of module M00975.
Step 2: 5,10-Methylenetetrahydrofolate <=> 5,10-Methenyltetrahydrofolate. 5,10-Methylenetetrahydrofolate + NADP+ <=> 5,10-Methenyltetrahydrofolate + NADPH (R01220, EC 1.5.1.5). Catalysed by methylenetetrahydrofolate dehydrogenase (NADP+) / methenyltetrahydrofolate cyclohydrolase: folD (HELO_2344).
Step 3: 5,10-Methenyltetrahydrofolate <=> 10-Formyltetrahydrofolate. 5,10-Methenyltetrahydrofolate + H2O <=> 10-Formyltetrahydrofolate + H+ (R01655, EC 3.5.4.9). Catalysed by methylenetetrahydrofolate dehydrogenase (NADP+) / methenyltetrahydrofolate cyclohydrolase: folD.
Step 4: 10-Formyltetrahydrofolate <=> Tetrahydrofolate. Tetrahydrofolate + Formate + ATP <=> ADP + Orthophosphate + 10-Formyltetrahydrofolate (R00943, EC 6.3.4.3). Catalysed by formate--tetrahydrofolate ligase: fhs (HELO_2461).

Histidine degradation, histidine => N-formiminoglutamate => glutamate (module M00045, complete in this genome)
Step 1: L-Histidine <=> Urocanate. L-Histidine <=> Urocanate + Ammonia (R01168, EC 4.3.1.3). Catalysed by histidine ammonia-lyase: hutH (HELO_2475).
Step 2: Urocanate <=> 4-Imidazolone-5-propanoate. 4-Imidazolone-5-propanoate <=> Urocanate + H2O (R02914, EC 4.2.1.49). Catalysed by urocanate hydratase: hutU (HELO_2476).
Step 3: 4-Imidazolone-5-propanoate <=> N-Formimino-L-glutamate. 4-Imidazolone-5-propanoate + H2O <=> N-Formimino-L-glutamate (R02288, EC 3.5.2.7). Catalysed by imidazolonepropionase: hutI (HELO_2478).
Step 4: N-Formimino-L-glutamate <=> N-Formyl-L-glutamate. Reaction R02286. No gene is listed for this step.
Step 5: N-Formyl-L-glutamate <=> L-Glutamate. Reaction R00525. No gene is listed for this step.
- Alternative to steps 4-5: N-Formimino-L-glutamate <=> L-Glutamate. N-Formimino-L-glutamate + H2O <=> L-Glutamate + Formamide (R02285, EC 3.5.3.8). Catalysed by formiminoglutamase: hutG (HELO_2477).

Entner-Doudoroff pathway, glucose-6P => glyceraldehyde-3P + pyruvate (module M00008, complete in this genome)
Step 1: beta-D-Glucose 6-phosphate <=> D-Glucono-1,5-lactone 6-phosphate. beta-D-Glucose 6-phosphate + NADP+ <=> D-Glucono-1,5-lactone 6-phosphate + NADPH + H+ (R02736, EC 1.1.1.363, 1.1.1.49). Catalysed by glucose-6-phosphate 1-dehydrogenase: zwf (HELO_3637).
Step 2: D-Glucono-1,5-lactone 6-phosphate <=> 6-Phospho-D-gluconate. D-Glucono-1,5-lactone 6-phosphate + H2O <=> 6-Phospho-D-gluconate (R02035, EC 3.1.1.31). Catalysed by 6-phosphogluconolactonase: pgl (HELO_3636).
Step 3: 6-Phospho-D-gluconate <=> 2-Dehydro-3-deoxy-6-phospho-D-gluconate. 6-Phospho-D-gluconate <=> 2-Dehydro-3-deoxy-6-phospho-D-gluconate + H2O (R02036, EC 4.2.1.12). Catalysed by phosphogluconate dehydratase: edd (HELO_3628).
Step 4: 2-Dehydro-3-deoxy-6-phospho-D-gluconate <=> D-Glyceraldehyde 3-phosphate + Pyruvate (R05605, EC 4.1.2.14). Catalysed by 2-dehydro-3-deoxyphosphogluconate aldolase / (4S)-4-hydroxy-2-oxoglutarate aldolase: eda (HELO_3635).

Glycine cleavage system (module M00621, complete in this genome)
Step 1: Glycine + Lipoylprotein <=> [Protein]-S8-aminomethyldihydrolipoyllysine + CO2 (R03425, EC 1.4.4.2). Catalysed by glycine cleavage system P protein (glycine dehydrogenase): gcvP (HELO_2526).
Step 2: [Protein]-S8-aminomethyldihydrolipoyllysine + Tetrahydrofolate <=> Dihydrolipoylprotein + 5,10-Methylenetetrahydrofolate + Ammonia (R04125, EC 2.1.2.10). Catalysed by glycine cleavage system T protein (aminomethyltransferase): gcvT (HELO_2529).
Step 3: Dihydrolipoylprotein <=> Lipoylprotein. Dihydrolipoylprotein + NAD+ <=> Lipoylprotein + NADH + H+ (R03815, EC 1.8.1.4). Catalysed by dihydrolipoyl dehydrogenase: lpd.
Step 4: From the substrate of step 2: Glycine + Tetrahydrofolate <=> Ammonia + 5,10-Methylenetetrahydrofolate. Glycine + Tetrahydrofolate + NAD+ <=> 5,10-Methylenetetrahydrofolate + Ammonia + CO2 + NADH + H+ (R01221, EC 1.4.1.27). Catalysed by glycine cleavage system P protein (glycine dehydrogenase): gcvP; dihydrolipoyl dehydrogenase: lpd; glycine cleavage system T protein (aminomethyltransferase): gcvT; glycine cleavage system H protein: gcvH (HELO_2527).

Leucine biosynthesis, 2-oxoisovalerate => 2-oxoisocaproate (module M00432, complete in this genome)
Step 1: 3-Methyl-2-oxobutanoic acid + Acetyl-CoA <=> alpha-Isopropylmalate. alpha-Isopropylmalate + CoA <=> Acetyl-CoA + 3-Methyl-2-oxobutanoic acid + H2O (R01213, EC 2.3.3.13). Catalysed by 2-isopropylmalate synthase: leuA (HELO_1726).
Step 2: alpha-Isopropylmalate => (2R,3S)-3-Isopropylmalate. alpha-Isopropylmalate <=> 2-Isopropylmaleate + H2O (R03968, EC 4.2.1.33). Catalysed by 3-isopropylmalate/(R)-2-methylmalate dehydratase large subunit: leuC (HELO_2232); 3-isopropylmalate/(R)-2-methylmalate dehydratase small subunit: leuD (HELO_2233). Then: (2R,3S)-3-Isopropylmalate <=> 2-Isopropylmaleate + H2O (R04001, EC 4.2.1.33). Catalysed by 3-isopropylmalate/(R)-2-methylmalate dehydratase large subunit: leuC; 3-isopropylmalate/(R)-2-methylmalate dehydratase small subunit: leuD.
Step 3: (2R,3S)-3-Isopropylmalate <=> 4-Methyl-2-oxopentanoate. (2R,3S)-3-Isopropylmalate + NAD+ <=> (2S)-2-Isopropyl-3-oxosuccinate + NADH + H+ (R04426, EC 1.1.1.85). Catalysed by 3-isopropylmalate dehydrogenase: leuB (HELO_2234). Then: 4-Methyl-2-oxopentanoate + CO2 <=> (2S)-2-Isopropyl-3-oxosuccinate (R01652). Non-enzymatic.

Fatty acid biosynthesis, initiation (module M00082, complete in this genome)
Step 1: Acetyl-CoA <=> Malonyl-CoA. ATP + Acetyl-CoA + HCO3- <=> ADP + Orthophosphate + Malonyl-CoA (R00742, EC 6.4.1.2). Catalysed by acetyl-CoA carboxylase, biotin carboxylase subunit: accC (HELO_2180); acetyl-CoA carboxylase carboxyl transferase subunit alpha: accA (HELO_3788); acetyl-CoA carboxylase carboxyl transferase subunit beta: accD (HELO_2240); acetyl-CoA carboxylase biotin carboxyl carrier protein: accB (HELO_2181).
Step 2: Malonyl-CoA <=> Malonyl-[acyl-carrier protein]. Malonyl-CoA + Acyl-carrier protein <=> CoA + Malonyl-[acyl-carrier protein] (R01626, EC 2.3.1.39). Catalysed by [acyl-carrier-protein] S-malonyltransferase: fabD (HELO_1997).
Step 3: From the substrate of step 1: Acetyl-CoA <=> Acetyl-[acyl-carrier protein]. Reaction R01624. No gene is listed for this step.
Step 4: Acetyl-[acyl-carrier protein] + Malonyl-[acyl-carrier protein] <=> Acetoacetyl-[acp]. Reaction R04355 (fabB, fabF), as in step 1 of module M00083.
- Alternative to steps 3-4: Acetyl-CoA + Malonyl-[acyl-carrier protein] <=> Acetoacetyl-[acp]. Acetyl-CoA + Malonyl-[acyl-carrier protein] <=> Acetoacetyl-[acp] + CoA + CO2 (R10707, EC 2.3.1.180). Catalysed by acetoacetyl-[acyl-carrier protein] synthase: fabY (HELO_3983).

Lipoic acid biosynthesis, plants and bacteria, octanoyl-ACP => dihydrolipoyl-E2/H (module M00881, complete in this genome)
Step 1: Octanoyl-[acp] <=> [Lipoyl-carrier protein E2]-N6-octanoyl-L-lysine. Octanoyl-[acp] + Lipoyl-carrier protein E2 <=> [Lipoyl-carrier protein E2]-N6-octanoyl-L-lysine + Acyl-carrier protein (R12427, EC 2.3.1.181). Catalysed by lipoyl(octanoyl) transferase: lipB (HELO_2203).
Step 2: [Lipoyl-carrier protein E2]-N6-octanoyl-L-lysine <=> Enzyme N6-(dihydrolipoyl)lysine. [Lipoyl-carrier protein E2]-N6-octanoyl-L-lysine + [Fe-S] cluster scaffold protein carrying a [4Fe-4S]2+ cluster + 2 S-Adenosyl-L-methionine + 2 Reduced [2Fe-2S] ferredoxin + 8 H+ <=> Enzyme N6-(dihydrolipoyl)lysine + [Fe-S] cluster scaffold protein + 2 Hydrogen sulfide + 4 Fe2+ + 2 L-Methionine + 2 5'-Deoxyadenosine + 2 Oxidized [2Fe-2S] ferredoxin (R12423, EC 2.8.1.8). Catalysed by lipoyl synthase: lipA (HELO_2204).
Step 3: From the substrate of step 1: Octanoyl-[acp] <=> [Glycine cleavage system H]-N6-octanoyl-L-lysine. Octanoyl-[acp] + Glycine cleavage system H <=> [Glycine cleavage system H]-N6-octanoyl-L-lysine + Acyl-carrier protein (R12428, EC 2.3.1.181). Catalysed by lipoyl(octanoyl) transferase: lipB.
Step 4: [Glycine cleavage system H]-N6-octanoyl-L-lysine <=> Dihydrolipoylprotein. [Glycine cleavage system H]-N6-octanoyl-L-lysine + [Fe-S] cluster scaffold protein carrying a [4Fe-4S]2+ cluster + 2 S-Adenosyl-L-methionine + 2 Reduced [2Fe-2S] ferredoxin + 8 H+ <=> Dihydrolipoylprotein + [Fe-S] cluster scaffold protein + 2 Hydrogen sulfide + 4 Fe2+ + 2 L-Methionine + 2 5'-Deoxyadenosine + 2 Oxidized [2Fe-2S] ferredoxin (R12424, EC 2.8.1.8). Catalysed by lipoyl synthase: lipA.

Hydroxyproline degradation, trans-4-hydroxy-L-proline => 2-oxoglutarate (module M00948, complete in this genome)
Step 1: Hydroxyproline <=> cis-4-Hydroxy-D-proline (R03296, EC 5.1.1.8). Catalysed by 4-hydroxyproline epimerase: lhpA (HELO_1555).
Step 2: cis-4-Hydroxy-D-proline <=> 1-Pyrroline-4-hydroxy-2-carboxylate. cis-4-Hydroxy-D-proline + Acceptor <=> 1-Pyrroline-4-hydroxy-2-carboxylate + Reduced acceptor (R11428, EC 1.5.99.-). Catalysed by D-hydroxyproline dehydrogenase: HELO_1556.
Step 3: 1-Pyrroline-4-hydroxy-2-carboxylate <=> 2,5-Dioxopentanoate. 1-Pyrroline-4-hydroxy-2-carboxylate + H2O <=> 2,5-Dioxopentanoate + Ammonia (R02280, EC 3.5.4.22). Catalysed by 1-pyrroline-4-hydroxy-2-carboxylate deaminase: lhpC (HELO_1562).
Step 4: 2,5-Dioxopentanoate <=> 2-Oxoglutarate. 2,5-Dioxopentanoate + NADP+ + H2O <=> 2-Oxoglutarate + NADPH + H+ (R00264, EC 1.2.1.26). Catalysed by 2,5-dioxopentanoate dehydrogenase: HELO_1056, HELO_1563, HELO_2807, HELO_3411.

Guanine ribonucleotide degradation, GMP => Urate (module M00959, complete in this genome)
Step 1: GMP <=> Guanosine. GMP + H2O <=> Guanosine + Orthophosphate (R01227, EC 3.1.3.5, 3.1.3.-). Catalysed by 5'/3'-nucleotidase: surE; GMP/IMP 5'-nucleotidase: HELO_1682.
Step 2: Guanosine <=> Guanine. Guanosine + Orthophosphate <=> Guanine + alpha-D-Ribose 1-phosphate (R02147, EC 2.4.2.1). Catalysed by purine-nucleoside phosphorylase: deoD; purine-nucleoside/S-methyl-5'-thioadenosine phosphorylase / adenosine deaminase: HELO_1331.
Step 3: Guanine <=> Xanthine. Guanine + H2O <=> Xanthine + Ammonia (R01676, EC 3.5.4.3). Catalysed by guanine deaminase: guaD (HELO_2463).
Step 4: Xanthine <=> Urate. Reaction R02103 (xdhA, xdhB), as in step 7 of module M00958.

Ectoine degradation, ectoine => aspartate (module M00919, complete in this genome)
Step 1: Ectoine <=> N(alpha)-Acetyl-L-2,4-diaminobutyrate. Ectoine + H2O <=> N(alpha)-Acetyl-L-2,4-diaminobutyrate (R09800, EC 3.5.4.44). Catalysed by ectoine hydrolase: doeA (HELO_3665).
Step 2: N(alpha)-Acetyl-L-2,4-diaminobutyrate <=> L-2,4-Diaminobutanoate. N(alpha)-Acetyl-L-2,4-diaminobutyrate + H2O <=> L-2,4-Diaminobutanoate + Acetate (R09801, EC 3.5.1.125). Catalysed by N2-acetyl-L-2,4-diaminobutanoate deacetylase: doeB (HELO_3664).
Step 3: L-2,4-Diaminobutanoate <=> L-Aspartate 4-semialdehyde. Reaction R06977 (ectB, doeD), as in step 3 of module M00033.
Step 4: L-Aspartate 4-semialdehyde <=> L-Aspartate. L-Aspartate 4-semialdehyde + NAD+ + H2O <=> L-Aspartate + NADH + H+ (R09805, EC 1.2.1.-). Catalysed by aspartate-semialdehyde dehydrogenase: doeC (HELO_3662).

Thiamine salvage pathway, HMP/HET => TMP (module M00899, complete in this genome)
Step 1: 5-(2-Hydroxyethyl)-4-methylthiazole <=> 4-Methyl-5-(2-phosphooxyethyl)thiazole. ATP + 5-(2-Hydroxyethyl)-4-methylthiazole <=> ADP + 4-Methyl-5-(2-phosphooxyethyl)thiazole (R04448, EC 2.7.1.50). Catalysed by hydroxyethylthiazole kinase: thiM (HELO_4302).
Step 2: New starting compound: 4-Amino-5-hydroxymethyl-2-methylpyrimidine <=> 4-Amino-2-methyl-5-(phosphooxymethyl)pyrimidine. ATP + 4-Amino-5-hydroxymethyl-2-methylpyrimidine <=> ADP + 4-Amino-2-methyl-5-(phosphooxymethyl)pyrimidine (R03471, EC 2.7.1.49). Catalysed by hydroxymethylpyrimidine/phosphomethylpyrimidine kinase: thiD (HELO_4269), HELO_4463.
Step 3: 4-Amino-2-methyl-5-(phosphooxymethyl)pyrimidine <=> 4-Amino-5-hydroxymethyl-2-methylpyrimidine diphosphate. ATP + 4-Amino-2-methyl-5-(phosphooxymethyl)pyrimidine <=> ADP + 4-Amino-5-hydroxymethyl-2-methylpyrimidine diphosphate (R04509, EC 2.7.4.7). Catalysed by hydroxymethylpyrimidine/phosphomethylpyrimidine kinase: thiD, HELO_4463.
Step 4: 4-Amino-5-hydroxymethyl-2-methylpyrimidine diphosphate + 4-Methyl-5-(2-phosphooxyethyl)thiazole <=> Thiamin monophosphate. 4-Amino-5-hydroxymethyl-2-methylpyrimidine diphosphate + 4-Methyl-5-(2-phosphooxyethyl)thiazole <=> Diphosphate + Thiamin monophosphate (R03223, EC 2.5.1.3). Catalysed by thiamine-phosphate pyrophosphorylase: thiE (HELO_4303).

UDP-MurNAc biosynthesis, anhMurNAc => UDP-MurNAc (module M00996, complete in this genome)
Step 1: 1,6-Anhydro-N-acetyl-beta-muramate <=> N-Acetylmuramic acid 6-phosphate. ATP + 1,6-Anhydro-N-acetyl-beta-muramate + H2O <=> ADP + N-Acetylmuramic acid 6-phosphate (R12755, EC 2.7.1.170). Catalysed by anhydro-N-acetylmuramic acid kinase: anmK (HELO_4112).
Step 2: N-Acetylmuramic acid 6-phosphate <=> N-Acetylmuramate. N-Acetylmuramic acid 6-phosphate + H2O <=> N-Acetylmuramate + Orthophosphate (R11785, EC 3.1.3.105). Catalysed by N-acetyl-D-muramate 6-phosphate phosphatase: HELO_2570.
Step 3: N-Acetylmuramate <=> N-Acetylmuramic acid alpha-1-phosphate. N-Acetylmuramate + ATP <=> N-Acetylmuramic acid alpha-1-phosphate + ADP (R11024, EC 2.7.1.221). Catalysed by N-acetylmuramate 1-kinase: HELO_3486.
Step 4: N-Acetylmuramic acid alpha-1-phosphate <=> UDP-N-acetylmuramate. N-Acetylmuramic acid alpha-1-phosphate + UTP <=> UDP-N-acetylmuramate + Diphosphate (R11025, EC 2.7.7.99). Catalysed by N-acetyl-alpha-D-muramate 1-phosphate uridylyltransferase: HELO_3487.

Serine biosynthesis, glycerate-3P => serine (module M00020, complete in this genome)
Step 1: 3-Phospho-D-glycerate <=> 3-Phosphonooxypyruvate. 3-Phospho-D-glycerate + NAD+ <=> 3-Phosphonooxypyruvate + NADH + H+ (R01513, EC 1.1.1.95). Catalysed by D-3-phosphoglycerate dehydrogenase / 2-oxoglutarate reductase: serA (HELO_1081).
Step 2: 3-Phosphonooxypyruvate <=> O-Phospho-L-serine. O-Phospho-L-serine + 2-Oxoglutarate <=> 3-Phosphonooxypyruvate + L-Glutamate (R04173, EC 2.6.1.52). Catalysed by phosphoserine aminotransferase: serC.
Step 3: O-Phospho-L-serine <=> L-Serine. O-Phospho-L-serine + H2O <=> L-Serine + Orthophosphate (R00582, EC 3.1.3.3). Catalysed by phosphoserine phosphatase: serB (HELO_1722).

Proline biosynthesis, glutamate => proline (module M00015, complete in this genome)
Step 1: L-Glutamate <=> L-Glutamyl 5-phosphate. ATP + L-Glutamate <=> ADP + L-Glutamyl 5-phosphate (R00239, EC 2.7.2.11). Catalysed by glutamate 5-kinase: proB (HELO_1313).
Step 2: L-Glutamyl 5-phosphate <=> L-Glutamate 5-semialdehyde. L-Glutamate 5-semialdehyde + Orthophosphate + NADP+ <=> L-Glutamyl 5-phosphate + NADPH + H+ (R03313, EC 1.2.1.41). Catalysed by glutamate-5-semialdehyde dehydrogenase: proA (HELO_2193).
Step 3: L-Glutamate 5-semialdehyde <=> (S)-1-Pyrroline-5-carboxylate. L-Glutamate 5-semialdehyde <=> (S)-1-Pyrroline-5-carboxylate + H2O (R03314). Non-enzymatic.
Step 4: (S)-1-Pyrroline-5-carboxylate <=> L-Proline. L-Proline + NADP+ <=> (S)-1-Pyrroline-5-carboxylate + NADPH + H+ (R01251, EC 1.5.1.2). Catalysed by pyrroline-5-carboxylate reductase: proC (HELO_4115).

UDP-Glc biosynthesis, Glc => UDP-Glc (module M00549, complete in this genome)
Step 1: alpha-D-Glucose <=> alpha-D-Glucose 6-phosphate. Reaction R01786 (glk), as in step 1 of module M00001.
Step 2: alpha-D-Glucose 6-phosphate <=> D-Glucose 1-phosphate. D-Glucose 1-phosphate <=> alpha-D-Glucose 6-phosphate (R00959, EC 5.4.2.2). Catalysed by phosphomannomutase / phosphoglucomutase: algC (HELO_3829).
Step 3: D-Glucose 1-phosphate <=> UDP-glucose. UTP + D-Glucose 1-phosphate <=> Diphosphate + UDP-glucose (R00289, EC 2.7.7.9). Catalysed by UTP--glucose-1-phosphate uridylyltransferase: galU (HELO_2572).

Betaine biosynthesis, choline => betaine (module M00555, complete in this genome)
Step 1: Choline <=> Betaine aldehyde. Choline + Acceptor <=> Betaine aldehyde + Reduced acceptor (R01025, EC 1.1.99.1). Catalysed by choline dehydrogenase: betA (HELO_1859).
Step 2: Betaine aldehyde <=> Betaine. Betaine aldehyde + NAD+ + H2O <=> Betaine + NADH + 2 H+ (R02565, EC 1.2.1.8). Catalysed by betaine-aldehyde dehydrogenase: HELO_1294, betB (HELO_1860), HELO_2768. Alternatively: Betaine aldehyde + NADP+ + H2O <=> Betaine + NADPH + 2 H+ (R02566, EC 1.2.1.8). Catalysed by betaine-aldehyde dehydrogenase: HELO_1294, betB, HELO_2768.

Dissimilatory nitrate reduction, nitrate => ammonia (module M00530, complete in this genome)
Step 1: Nitrate <=> Nitrite. Nitrite + Acceptor + H2O <=> Nitrate + Reduced acceptor (R00798, EC 1.7.99.-). Catalysed by nitrate reductase / nitrite oxidoreductase, alpha subunit: narG (HELO_2854); nitrate reductase / nitrite oxidoreductase, beta subunit: narH (HELO_2853); assimilatory nitrate reductase catalytic subunit: nasA (HELO_3231); nitrate reductase gamma subunit: narI (HELO_2851). Alternatively: Nitrate + Hydroquinone <=> Nitrite + Quinone + H2O (R09497, EC 1.7.5.1). Catalysed by nitrate reductase / nitrite oxidoreductase, alpha subunit: narG; nitrate reductase / nitrite oxidoreductase, beta subunit: narH; nitrate reductase gamma subunit: narI.
Step 2: Nitrite <=> Ammonia. Ammonia + 3 NAD+ + 2 H2O <=> Nitrite + 3 NADH + 3 H+ (R00787, EC 1.7.1.15, 1.7.1.4). Catalysed by nitrite reductase (NADH) large subunit: nirB (HELO_3235); nitrite reductase (NADH) small subunit: nirD (HELO_3236); nitrite reductase [NAD(P)H] large subunit: nasC (HELO_3234).

Phosphatidylethanolamine (PE) biosynthesis, PA => PS => PE (module M00093, complete in this genome)
Step 1: Phosphatidate <=> CDP-diacylglycerol. CTP + Phosphatidate <=> Diphosphate + CDP-diacylglycerol (R01799, EC 2.7.7.41). Catalysed by phosphatidate cytidylyltransferase: cdsA (HELO_3799).
Step 2: CDP-diacylglycerol <=> Phosphatidylserine. CDP-diacylglycerol + L-Serine <=> CMP + Phosphatidylserine (R01800, EC 2.7.8.8). Catalysed by CDP-diacylglycerol---serine O-phosphatidyltransferase: pssA (HELO_1338).
Step 3: Phosphatidylserine <=> Phosphatidylethanolamine. Phosphatidylserine <=> Phosphatidylethanolamine + CO2 (R02055, EC 4.1.1.65). Catalysed by phosphatidylserine decarboxylase: psd (HELO_1729).
